A KEGG organism pathway
Organism: Microbulbifer sp. CNSA002 (Prokaryotes > Bacteria > other Gammaproteobacteria > Microbulbifer)
Projected from a reference pathway through KEGG orthologs, so not all of it need apply to this organism.
Only part of this genome's gene assignments is listed here.

## Reactions
- 3-[(3aS,4S,5R,7aS)-5-Hydroxy-7a-methyl-1-oxooctahydro-1H-inden-4-yl]-3-oxopropanoyl-CoA => Acetyl-CoA + (3aS,4S,5R,7aS)-5-Hydroxy-7a-methyl-1-oxooctahydro-1H-indene-4-carboxyl-CoA. 3-[(3aS,4S,5R,7aS)-5-Hydroxy-7a-methyl-1-oxooctahydro-1H-inden-4-yl]-3-oxopropanoyl-CoA + CoA <=> (3aS,4S,5R,7aS)-5-Hydroxy-7a-methyl-1-oxooctahydro-1H-indene-4-carboxyl-CoA + Acetyl-CoA (R13479, EC 2.3.1.16). Catalysed by acetyl-CoA acyltransferase: fadA (ACG1BZ_08200), ACG1BZ_12710.
- 9-Carboxy-6-methyl-3,7-dioxononanoyl-CoA => Acetyl-CoA + 7-Carboxy-4-methyl-5-oxoheptanoyl-CoA. 9-Carboxy-6-methyl-3,7-dioxononanoyl-CoA + CoA <=> 7-Carboxy-4-methyl-5-oxoheptanoyl-CoA + Acetyl-CoA (R13483, EC 2.3.1.16). Catalysed by acetyl-CoA acyltransferase: fadA, ACG1BZ_12710.
- (25R)-3-Oxocholest-4-en-26-oyl-CoA <=> (25S)-3-Oxocholest-4-en-26-oyl-CoA (R13462, EC 5.1.99.4). Catalysed by alpha-methylacyl-CoA racemase: ACG1BZ_21525.
- 3,24-Dioxocholest-4-en-26-oyl-CoA => Propanoyl-CoA + 3-Oxochol-4-en-24-oyl-CoA. 3,24-Dioxocholest-4-en-26-oyl-CoA + CoA <=> 3-Oxochol-4-en-24-oyl-CoA + Propanoyl-CoA (R13467, EC 2.3.1.16). Catalysed by acetyl-CoA acyltransferase: fadA, ACG1BZ_12710.
- 3,22-Dioxochol-4-en-24-oyl-CoA => Acetyl-CoA + 3-Oxopregnene-20-carboxyl-CoA. 3,22-Dioxochol-4-en-24-oyl-CoA + CoA <=> 3-Oxopregnene-20-carboxyl-CoA + Acetyl-CoA (R13471, EC 2.3.1.16). Catalysed by acetyl-CoA acyltransferase: fadA, ACG1BZ_12710.

The pathway described above: Steroid degradation - Microbulbifer sp. CNSA002
KEGG pathway mcns00984
Class: Metabolism > Xenobiotics biodegradation and metabolism
